Biotin metabolism in Bacteroides vulgatus ERR2230086
Subsystem of AGORA2 Bacteroides vulgatus ERR2230086, a genome-scale metabolic model of Bacteroides vulgatus ERR2230086, version 2.01. It holds 5 reactions and 6 genes.

1. 8-amino-7-oxononanoate synthase (AOXSr), EC 2.3.1.47
   L-alanine + proton + Pimeloyl-CoA <-> 8-Amino-7-oxononanoate + Carbon dioxide + Coenzyme A  (cytosol)
   Genes: ERR2230086.contigs.RAST.CDS.253

2. adenosylmethionine-8-amino-7-oxononanoate transaminase (AMAOTr), EC 2.6.1.62
   8-Amino-7-oxononanoate + S-Adenosyl-L-methionine <-> S-Adenosyl-4-methylthio-2-oxobutanoate + 7,8-Diaminononanoate  (cytosol)
   Genes: ERR2230086.contigs.RAST.CDS.254

3. dethiobiotin synthase (DBTS), EC 6.3.3.3
   ATP + Carbon dioxide + 7,8-Diaminononanoate -> ADP + Dethiobiotin + 3 proton + hydrogenphosphate  (cytosol)
   Genes: ERR2230086.contigs.RAST.CDS.250

4. Biotin synthase (BTS4), EC 2.8.1.6
   S-Adenosyl-L-methionine + Dethiobiotin + Sulfur -> Biotin + 5-Deoxyadenosine + proton + L-methionine  (cytosol)
   Genes: ERR2230086.contigs.RAST.CDS.255

5. biotin-carboxyl-carrier-protein:carbon-dioxide ligase (ADP-forming) (BTNCLi)
   Holocarboxylase (biotin covalent bound to Lys residue of apoC) + ATP + Bicarbonate -> ADP + Carboxybiotin-carboxyl-carrier protein + proton + hydrogenphosphate  (cytosol)
   Genes: ERR2230086.contigs.RAST.CDS.1851 and unknown gene and ERR2230086.contigs.RAST.CDS.1852 and unknown gene

Genes: ERR2230086.contigs.RAST.CDS.254, ERR2230086.contigs.RAST.CDS.253, ERR2230086.contigs.RAST.CDS.1851, ERR2230086.contigs.RAST.CDS.1852, ERR2230086.contigs.RAST.CDS.255, ERR2230086.contigs.RAST.CDS.250